AGORA2 Enterococcus saccharolyticus ATCC 43076: Bile acid metabolism
Organism: Enterococcus saccharolyticus ATCC 43076
3 reactions and 3 genes.

1. 7alpha,12alpha-dihydroxy-3-oxochol-4-enoate hydro-lyase
   7alpha,12alpha-Dihydroxy-3-oxochol-4-enoate <-> H2O + 12alpha-Hydroxy-3-oxochola-4,6-dienoate  (cytosol)
   Genes: WP_016174565.1

2. Glycodeoxycholate hydrolysis by bile salt hydrolase (EC 3.5.1.24)
   Glycodeoxycholic Acid + H2O -> deoxycholic acid + Glycine + H+  (extracellular space)
   Genes: WP_016174819.1 or I572_RS06965

3. Taurodeoxycholate hydrolysis by bile salt hydrolase (EC 3.5.1.24)
   H2O + Taurodeoxycholic acid -> deoxycholic acid + Taurine  (extracellular space)
   Genes: WP_016174819.1 or I572_RS06965

Genes: WP_016174565.1, WP_016174819.1, I572_RS06965